Phenylalanine metabolism - Burkholderia sp. PAMC 28687
KEGG pathway bui00360
Organism: Burkholderia sp. PAMC 28687 (Prokaryotes > Bacteria > Betaproteobacteria > Burkholderia)
Genes are placed on KEGG's reference pathway by orthology. The organism may not use every step.
Class: Metabolism > Amino acid metabolism

## Phenylacetate degradation, phenylaxetate => acetyl-CoA/succinyl-CoA (module M00878, partly present)
1) Phenylacetic acid => Phenylacetyl-CoA. ATP + Phenylacetic acid + CoA <=> AMP + Diphosphate + Phenylacetyl-CoA (R02539, EC 6.2.1.30). Catalysed by phenylacetate-CoA ligase: AX768_13315.
2) Phenylacetyl-CoA => 2-(1,2-Epoxy-1,2-dihydrophenyl)acetyl-CoA. Phenylacetyl-CoA + Oxygen + NADPH + H+ <=> 2-(1,2-Epoxy-1,2-dihydrophenyl)acetyl-CoA + H2O + NADP+ (R09838, EC 1.14.13.149). Catalysed by ring-1,2-phenylacetyl-CoA epoxidase subunit PaaA: AX768_14400; ring-1,2-phenylacetyl-CoA epoxidase subunit PaaB: AX768_14405; ring-1,2-phenylacetyl-CoA epoxidase subunit PaaC: AX768_14410; ring-1,2-phenylacetyl-CoA epoxidase subunit PaaD: AX768_14415; ring-1,2-phenylacetyl-CoA epoxidase subunit PaaE: AX768_14420.
3) 2-(1,2-Epoxy-1,2-dihydrophenyl)acetyl-CoA <=> 2-Oxepin-2(3H)-ylideneacetyl-CoA (R09837, EC 5.3.3.18). Catalysed by 2-(1,2-epoxy-1,2-dihydrophenyl)acetyl-CoA isomerase: AX768_13305.
4) 2-Oxepin-2(3H)-ylideneacetyl-CoA => 3-Oxo-5,6-dehydrosuberyl-CoA semialdehyde. Reaction R09836. No gene is listed for this step.
5) 3-Oxo-5,6-dehydrosuberyl-CoA semialdehyde => 3-Oxo-5,6-dehydrosuberyl-CoA. Reaction R09820. No gene is listed for this step.
6) 3-Oxo-5,6-dehydrosuberyl-CoA => 5-Carboxy-2-pentenoyl-CoA. 3-Oxo-5,6-dehydrosuberyl-CoA + CoA <=> 5-Carboxy-2-pentenoyl-CoA + Acetyl-CoA (R09839, EC 2.3.1.223). Catalysed by 2-(1,2-epoxy-1,2-dihydrophenyl)acetyl-CoA isomerase: AX768_13305.
7) 5-Carboxy-2-pentenoyl-CoA => (3S)-3-Hydroxyadipyl-CoA. 5-Carboxy-2-pentenoyl-CoA + H2O <=> (3S)-3-Hydroxyadipyl-CoA (R06942, EC 4.2.1.17). Catalysed by enoyl-CoA hydratase: AX768_13295.
8) (3S)-3-Hydroxyadipyl-CoA => 3-Oxoadipyl-CoA. (3S)-3-Hydroxyadipyl-CoA + NAD+ <=> 3-Oxoadipyl-CoA + NADH + H+ (R06941, EC 1.1.1.157). Catalysed by 3-hydroxybutyryl-CoA dehydrogenase: AX768_09915, AX768_29360.
9) 3-Oxoadipyl-CoA => Succinyl-CoA. Reaction R00829. No gene is listed for this step.

## Further reactions
Phenylacetyl-CoA => Phenylacetic acid. Phenylacetyl-CoA + H2O <=> Phenylacetic acid + CoA (R09840, EC 3.1.2.-). Catalysed by acyl-CoA thioesterase: AX768_13310.
Phenyllactate <=> Phenylpyruvate. Phenyllactate + NAD+ <=> Phenylpyruvate + NADH + H+ (R01370, EC 1.1.1.237). Catalysed by hydroxycarboxylate dehydrogenase B: AX768_24100.
Phenylpyruvate <=> L-Phenylalanine. L-Phenylalanine + 2-Oxoglutarate <=> Phenylpyruvate + L-Glutamate (R00694, EC 2.6.1.57, 2.6.1.9). Catalysed by histidinol-phosphate aminotransferase: AX768_00705, AX768_07440, AX768_11245, AX768_13860; aromatic-amino-acid transaminase: AX768_09800.
D-Phenylalanine => Phenylpyruvate. D-Phenylalanine + H2O + Quinone <=> Phenylpyruvate + Ammonia + Hydroquinone (R01374, EC 1.4.5.1). Catalysed by D-amino-acid dehydrogenase: AX768_06650, AX768_11150.
Phenylpyruvate => 2-Hydroxyphenylacetate. Phenylpyruvate + Oxygen <=> 2-Hydroxyphenylacetate + CO2 (R01372, EC 1.13.11.27). Catalysed by 4-hydroxyphenylpyruvate dioxygenase: AX768_07400, AX768_14445.
2-Phenylacetamide => Phenylacetic acid. 2-Phenylacetamide + H2O <=> Phenylacetic acid + Ammonia (R02540, EC 3.5.1.4). Catalysed by amidase: AX768_22475, AX768_26270.
L-Phenylalanine => 2-Phenylacetamide. L-Phenylalanine + Oxygen <=> 2-Phenylacetamide + CO2 (R00698, EC 1.11.1.21). Catalysed by catalase-peroxidase: AX768_20875.
Phenyllactate <=> Phenylpyruvate. Phenyllactate + NADP+ <=> Phenylpyruvate + NADPH + H+ (R01371, EC 1.1.1.237). Catalysed by hydroxycarboxylate dehydrogenase B: AX768_24100.
